One subsystem of v4.1.2 (JBiaggi/GECKO), a genome-scale metabolic model of Yarrowia lipolytica: 6 reactions.

reaction | equation | compartment | EC | gene rule | PMID
diglyceride transport, cytoplasm-ER membrane | diglyceride [cytoplasm] → diglyceride [endoplasmic reticulum membrane] | several | - | - | -
diglyceride transport, cytoplasm-ER membrane (reversible) | diglyceride [endoplasmic reticulum membrane] → diglyceride [cytoplasm] | several | - | - | -
1-phosphatidyl-1D-myo-inositol transport, cytoplasm-ER membrane | 1-phosphatidyl-1D-myo-inositol [cytoplasm] → 1-phosphatidyl-1D-myo-inositol [endoplasmic reticulum membrane] | several | - | - | -
1-phosphatidyl-1D-myo-inositol transport, cytoplasm-ER membrane (reversible) | 1-phosphatidyl-1D-myo-inositol [endoplasmic reticulum membrane] → 1-phosphatidyl-1D-myo-inositol [cytoplasm] | several | - | - | -
linoleoyl-CoA transport, cytoplasm-ER membrane | linoleoyl-CoA [cytoplasm] → linoleoyl-CoA [endoplasmic reticulum membrane] | several | - | - | -
linoleoyl-CoA transport, cytoplasm-ER membrane (reversible) | linoleoyl-CoA [endoplasmic reticulum membrane] → linoleoyl-CoA [cytoplasm] | several | - | - | -

Subsystem: Transport, ER membrane